AGORA2 Staphylococcus epidermidis NIHLM018: Squalene and cholesterol synthesis
Organism: Staphylococcus epidermidis NIHLM018
7 reactions and 16 genes.

reaction | equation | compartment | EC | gene rule | PMID
(2E,6E)-farnesyl-diphosphate diphosphate-lyase(alpha-farnesene-forming) | Farnesyl diphosphate <=> alpha-Farnesene + Diphosphate | cytosol | - | HMPREF9979_RS09210 or aroC [WP_001831020.1] | -
Hydroxymethylglutaryl CoA reductase (ir) | 2 H+ + Hydroxymethylglutaryl-CoA + 2 NADH => CoA + (R)-mevalonate + 2 NAD+ | cytosol | 1.1.1.88 | HMPREF9979_RS00800 | -
Mevalonate Kinase (ATP) Cytosol | ATP + (R)-mevalonate => (R)-5-phosphonatomevalonate(3-) + ADP + H+ | cytosol | - | (mvk [WP_001832069.1] or HMPREF9979_RS10230) or (HMPREF9979_RS04625 or WP_001830023.1) | -
Phosphomevalonate Kinase, Cytosol | (R)-5-phosphonatomevalonate(3-) + ATP => (R)-5-Diphosphomevalonate + ADP | cytosol | - | HMPREF9979_RS10220 or EQW00_RS10825 [WP_001832075.1] | -
Diphosphomevalonate Decarboxylase, Cytosol | (R)-5-Diphosphomevalonate + ATP => ADP + CO2 + Isopentenyl diphosphate + phosphate | cytosol | - | (HMPREF9979_RS10225 or mvaD [WP_001832151.1]) or WP_002468824.1 | -
Isopentenyl-Diphosphate D-Isomerase | Isopentenyl diphosphate <=> Dimethylallyl diphosphate | cytosol | 5.3.3.2 | HMPREF9979_RS05270 or HMPREF9979_RS07825 | -
Hydroxymethylglutaryl CoA synthase | CoA + H+ + Hydroxymethylglutaryl-CoA <=> Acetoacetyl-CoA + Acetyl-CoA + H2O | cytosol | 2.3.3.10 | WP_002484775.1 or HMPREF9979_RS00805 | -